One subsystem of NdisplodereJUm2807 (maureencarey/paradigm), a genome-scale metabolic model of an organism or community that the file does not name: 6 reactions and 1 gene.
The model file names no subsystems; reactions are grouped by the subsystem or pathway that their identifiers have in BiGG, VMH, KEGG or MetaCyc, so a group may be only a fragment of its pathway.

1. Fatty acyl CoA synthase  n C80CoA   lumped reaction, EC 2.3.1.86
   Acetyl-CoA + 9 H+ + 3 Malonyl CoA + 6 NADPH => 3 CO2 + 3 CoA + 3 H2O + 6 NADP+ + Octanoyl-CoA (n-C8:0CoA)  (cytoplasm)
   Genes: NEDG_01019-t36_1-p1

2. Fatty acyl CoA synthase  n C100CoA, EC 2.3.1.86
   3 H+ + Malonyl CoA + 2 NADPH + Octanoyl-CoA (n-C8:0CoA) => CO2 + CoA + Decanoyl-CoA (n-C10:0CoA) + H2O + 2 NADP+  (cytoplasm)
   Genes: NEDG_01019-t36_1-p1

3. Fatty acyl CoA synthase  n C120CoA, EC 2.3.1.86
   Decanoyl-CoA (n-C10:0CoA) + 3 H+ + Malonyl CoA + 2 NADPH => CO2 + CoA + Dodecanoyl-CoA (n-C12:0CoA) + H2O + 2 NADP+  (cytoplasm)
   Genes: NEDG_01019-t36_1-p1

4. Fatty acyl CoA synthase  n C140CoA, EC 2.3.1.86
   Dodecanoyl-CoA (n-C12:0CoA) + 3 H+ + Malonyl CoA + 2 NADPH => CO2 + CoA + H2O + 2 NADP+ + Tetradecanoyl-CoA (n-C14:0CoA)  (cytoplasm)
   Genes: NEDG_01019-t36_1-p1

5. Fatty acyl CoA synthase  n C160CoA, EC 2.3.1.86
   3 H+ + Malonyl CoA + 2 NADPH + Tetradecanoyl-CoA (n-C14:0CoA) => CO2 + CoA + H2O + 2 NADP+ + Palmitoyl-CoA (n-C16:0CoA)  (cytoplasm)
   Genes: NEDG_01019-t36_1-p1

6. Fatty acyl CoA synthase  n C180CoA, EC 2.3.1.86
   3 H+ + Malonyl CoA + 2 NADPH + Palmitoyl-CoA (n-C16:0CoA) => CO2 + CoA + H2O + 2 NADP+ + Stearoyl-CoA (n-C18:0CoA)  (cytoplasm)
   Genes: NEDG_01019-t36_1-p1

Subsystem: Fatty acid elongation